AGORA2 Bacillus cereus VD154: Reactions with no subsystem
Organism: Bacillus cereus VD154
30 reactions and 74 genes.

reaction | equation | compartment | EC | gene rule | PMID
ATPS4: ATP synthase (four protons for one ATP) | ADP [cytosol] + 4 H+ [extracellular space] + phosphate [cytosol] => ATP [cytosol] + H2O [cytosol] + 3 H+ [cytosol] | several | 3.6.3.14 | IK5_RS27805 and unknown genes and IK5_RS27790 and IK5_RS27800 and IK5_RS27795 and unknown gene and (WP_000847211.1 or IK5_RS27785) and (IK5_RS21900 or IK5_RS06485 or IK5_RS27825 or IK5_RS14870) | -
CYTBD: cytochrome oxidase bd (ubiquinol-8: 2 protons) | 2 H+ [cytosol] + 0.5 O2 [cytosol] + Ubiquinol-8 [cytosol] => H2O [cytosol] + 2 H+ [extracellular space] + Ubiquinone-8 [cytosol] | several | 1.10.3.14 | 1053238.3.2049.peg or 1053238.3.2050_17.peg or 1053238.3.4440_17.peg or 1053238.3.4441.peg or 1053238.3.4895_17.peg or 1053238.3.4896_19.peg | -
CYTB_B3: menaquinol oxidase (7:2 protons) | 4 H+ [cytosol] + Menaquinol 7 [cytosol] + 0.5 O2 [cytosol] => H2O [cytosol] + 4 H+ [extracellular space] + Menaquinone 7 [cytosol] | several | 1.10.3.12 | IK5_RS16325 and IK5_RS16320 and IK5_RS16310 and IK5_RS16315 | -
CYOR3: Cytochrome-c reductase (menaquinol 7: 3 protons) | 2 Ferricytochrome c [cytosol] + H+ [cytosol] + Menaquinol 7 [cytosol] <=> 2 Ferrocytochrome C [cytosol] + 3 H+ [extracellular space] + Menaquinone 7 [cytosol] | several | 1.10.2.2 | IK5_RS11840 and IK5_RS11850 and IK5_RS11845 | -
CYO1b: cytochrome-c oxidase (2 protons) | 2 Ferrocytochrome C + 2 H+ + 0.5 O2 => 2 Ferricytochrome c + H2O | cytosol | 1.9.3.1 | IK5_RS17670 or IK5_RS17655 or IK5_RS17665 or IK5_RS17660 | -
CYOO3: cytochrome-c oxidase (H+/e- = 2) | 2 Ferrocytochrome C [cytosol] + 6 H+ [cytosol] + 0.5 O2 [cytosol] => 2 Ferricytochrome c [cytosol] + H2O [cytosol] + 4 H+ [extracellular space] | several | 1.9.3.1 | IK5_RS17670 and IK5_RS17655 and IK5_RS17660 and IK5_RS17665 | -
FDMO: FMNH2-dependent monooxygenase | Reduced FMN + Isethionic acid + O2 => FMN + glycolaldehyde + H2O + H+ + Sulfite | cytosol | 1.14.14.5 | WP_000422245.1 or IK5_RS04170 | -
FDMO2: FMNH2-dependent monooxygenase (methanesulfonate) | Reduced FMN + methanesulfonate + O2 => formaldehyde + FMN + H2O + H+ + Sulfite | cytosol | 1.14.14.34, 1.14.14.5, 1.14.14. | WP_000422245.1 or IK5_RS04170 | -
FDMO3: FMNH2-dependent monooxygenase (ethanesulfonate) | ethanesulfonate + Reduced FMN + O2 => Acetaldehyde + FMN + H2O + H+ + Sulfite | cytosol | - | IK5_RS04170 or WP_000422245.1 | -
FDMO4: FMNH2-dependent monooxygenase (butanesulfonate) | butanesulfonate + Reduced FMN + O2 => Butanal + FMN + H2O + H+ + Sulfite | cytosol | 1.14.14.5 | WP_000422245.1 or IK5_RS04170 | -
FDMO5: FMN-dependent monooxygenase (hexanesulfonate) | Reduced FMN + hexanesulfonate + O2 => FMN + H2O + H+ + hexanal + Sulfite | cytosol | - | WP_000422245.1 or IK5_RS04170 | -
FDMO6: FMNH2-dependent monooxygenase (sulfoacetate) | Reduced FMN + O2 + sulfoacetate => FMN + glyoxylate + H2O + H+ + Sulfite | cytosol | - | IK5_RS04170 or WP_000422245.1 | -
FE2DH: Fe2 NAD oxidoreductase | 2 Fe2+ + H+ + NAD+ <=> 2 Fe3+ + NADH | cytosol | - | IK5_RS23360 or IK5_RS09730 | -
bio1 | 0.0079397 10-Formyltetrahydrofolate + 0.0079397 2-Demethylmenaquinone 8 + 0.0079397 5-Methyltetrahydrofolate + 0.0079397 acyl carrier protein + 0.0018061 Peptidoglycan polymer (n subunits) + 0.0079397 Adenosylcobalamin + 0.0018061 Anteisoheptadecanoyllipoteichoic acid (n=24), linked, unsubstituted + 0.0018061 Anteisoheptadecanoyllipoteichoic acid (n=24), linked, N-acetyl-D-glucosamine + 0.0018061 Anteisoheptadecanoyllipoteichoic acid (n=24), linked, D-alanine substituted + 0.0018061 Anteisoheptadecanoyllipoteichoic acid (n=24), linked, glucose substituted + 0.26756 L-alanine + 0.0079397 S-Adenosyl-L-methionine + 0.1934 L-arginine + 0.14833 L-asparagine + 0.14833 L-aspartate + 41.2914 ATP + 0.0079397 calcium(2+) + 0.0079397 Chloride + 0.0085871 cardiolipin (tetraoctadecanoyl, n-C18:0) + 0.0085871 cardiolipin (14-methyl-hexadecanoyl, anteiso-C17) + 0.0085871 cardiolipin (15-methyl-hexadecanoyl, iso-C17) + 0.0079397 CoA + 0.0079397 Co2+ + 0.026124 CTP + 0.0079397 Cu2+ + 0.056954 L-cysteine + 0.01704 dATP + 0.009837 dCTP + 0.009837 dGTP + DNA replication + 0.01704 dTTP + 0.0079397 FAD + 0.0079397 Fe2+ + 0.0079397 Fe3+ + 0.261 L-glutamine + 0.261 L-glutamate + 0.40933 Glycine + 0.0018061 glycerol teichoic acid (n=45), linked, unsubstituted + 0.0018061 glycerol teichoic acid (n=45), linked, D-ala substituted + 0.0018061 glycerol teichoic acid (n=45), linked, glucose substituted + 0.0079397 Reduced glutathione + 0.042403 GTP + 41.257 H+ + 0.081948 L-histidine + 0.0018061 Isoheptadecanoyllipoteichoic acid (n=24), linked, unsubstituted + 0.0018061 Isoheptadecanoyllipoteichoic acid (n=24), linked, N-acetyl-D-glucosamine + 0.0018061 Isoheptadecanoyllipoteichoic acid (n=24), linked, D-alanine substituted + 0.0018061 Isoheptadecanoyllipoteichoic acid (n=24), linked, glucose substituted + 0.27043 L-isoleucine + 0.0079397 potassium + 0.34746 L-leucine + 0.3237 L-lysine + 0.1135 L-methionine + 0.0079397 magnesium + 0.0079397 Mn2+ + 0.0079397 Menaquinone 8 + 0.0079397 NAD+ + 0.0079397 NADP+ + 0.0085871 phosphatidylethanolamine (dioctadecanoyl, n-C18:0) + 0.0085871 Phosphatidylethanolamine (14-methyl-hexadecanoyl, anteiso-C17) + 0.0085871 Phosphatidylethanolamine (15-methyl-hexadecanoyl, iso-C17) + 0.0085871 Phosphatidylglycerol (dioctadecanoyl, n-C18:0) + 0.0085871 Phosphatidylglycerol (14-methyl-hexadecanoyl, anteiso-C17) + 0.0085871 Phosphatidylglycerol (15-methyl-hexadecanoyl, iso-C17) + 0.17619 L-phenylalanine + 0.0079397 Protoheme + 0.16103 L-proline + Protein biosynthesis + 0.0079397 Putrescine + 0.0079397 Pyridoxal 5-phosphate + 0.0079397 Ubiquinone-8 + 0.0079397 Riboflavin + RNA transcription + 0.21675 L-serine + 0.0079397 Siroheme + 0.0079397 sulfate + 0.0079397 Spermidine + 0.0018061 Stearoyllipoteichoic acid (n=24), linked, unsubstituted + 0.0018061 Stearoyllipoteichoic acid (n=24), linked, N-acetyl-D-glucosamine + 0.0018061 Stearoyllipoteichoic acid (n=24), linked, D-alanine substituted + 0.0018061 Stearoyllipoteichoic acid (n=24), linked, glucose substituted + 0.0018061 minor teichoic acid (acetylgalactosamine glucose phosphate, n=30) + 0.001806 teichuronic acid (GlcA + GalNac, 45 repeating unit) + 0.0079397 5,6,7,8-Tetrahydrofolate + 0.0079397 Thiamine diphosphate + 0.18684 L-threonine + 0.054496 L-tryptophan + 0.11104 L-tyrosine + 0.0018061 Undecaprenyl diphosphate + 0.001806 UDP-D-glucuronate + 0.028225 UTP + 0.30772 L-valine + 0.0079397 Zinc => 0.0072242 Peptidoglycan polymer (n-1 subunits) + 41.257 ADP + 0.0079397 apoprotein + Produced biomass + 0.0079397 Cobinamide + 0.0079397 5,6-Dimethylbenzimidazole + 45.354 H2O + 41.2491 phosphate + 0.1849 Diphosphate | cytosol | - | - | -
FLVRx: flavin reductase (NAD) | H+ + NADH + Riboflavin => NAD+ + Reduced riboflavin | cytosol | 1.5.1.36, 1.5.1.41 | IK5_RS18920 | -
FRDO: frdo | Reduced ferredoxin + NADP+ => Oxidized ferredoxin + H+ + NADPH | cytosol | 1.18.1.2 | WP_000829788.1 or WP_001078299.1 | -
HYD1: hydrogenase (ubiquinone-8: 2 protons) | Hydrogen [cytosol] + 2 H+ [cytosol] + Ubiquinone-8 [cytosol] => 2 H+ [extracellular space] + Ubiquinol-8 [cytosol] | several | 1.12.99.6 | unknown genes and (WP_000381976.1 or IK5_RS24410 or IK5_RS22085 or WP_001286190.1 or WP_000448874.1 or IK5_RS10110) and unknown gene | -
NADH5: NADH dehydrogenase (ubiquinone-8 ) | H+ + NADH + Ubiquinone-8 => NAD+ + Ubiquinol-8 | cytosol | 1.6.5.3 | (WP_000682068.1 or WP_000856612.1 or IK5_RS13205 or WP_000215913.1 or WP_000952889.1 or IK5_RS22820 or IK5_RS22760 or IK5_RS23455 or WP_001110223.1) or IK5_RS05580 | -
NADH6: NADH dehydrogenase (ubiquinone-8 & 3.5 protons) | 4.5 H+ [cytosol] + NADH [cytosol] + Ubiquinone-8 [cytosol] => 3.5 H+ [extracellular space] + NAD+ [cytosol] + Ubiquinol-8 [cytosol] | several | 1.6.5.3 | (WP_001176764.1 or IK5_RS09665) or (IK5_RS27710 and unknown gene and IK5_RS27750 and IK5_RS27730 and IK5_RS27715 and unknown gene and IK5_RS27725 and IK5_RS27765 and IK5_RS27760 and IK5_RS27735 and unknown gene and IK5_RS27740 and IK5_RS27720 and IK5_RS27745) | -
NADH8: NADH dehydrogenase (demethylmenaquinone-8 & 2.8 protons) | 2-Demethylmenaquinone 8 [cytosol] + 3.8 H+ [cytosol] + NADH [cytosol] => 2-Demethylmenaquinol 8 [cytosol] + 2.8 H+ [extracellular space] + NAD+ [cytosol] | several | 1.6.5.3 | WP_001176764.1 or IK5_RS09665 | -
NADH9: NADH dehydrogenase (demethylmenaquinone-8 & 0 protons) | 2-Demethylmenaquinone 8 + H+ + NADH => 2-Demethylmenaquinol 8 + NAD+ | cytosol | 1.6.5.3 | (IK5_RS23455 or WP_001110223.1 or IK5_RS22760 or IK5_RS22820 or WP_000215913.1 or WP_000952889.1 or WP_000856612.1 or IK5_RS13205 or WP_000682068.1) or IK5_RS05580 | -
NO3R1: Nitrate reductase (Ubiquinol-8) | 2 H+ [cytosol] + Nitrate [cytosol] + Ubiquinol-8 [cytosol] => H2O [cytosol] + 2 H+ [extracellular space] + Nitrite [cytosol] + Ubiquinone-8 [cytosol] | several | 1.7.99.4 | 1053238.3.60_1.peg or 1053238.3.61_2.peg or 1053238.3.62_4.peg or 1053238.3.63_3.peg | -
NTRIR2x: nitrite Reductase (NADH) | 5 H+ + 3 NADH + Nitrite => 2 H2O + 3 NAD+ + Ammonium | cytosol | 1.7.1.15 | 1053238.3.76_52.peg or 1053238.3.77_49.peg | -
NTRIR2y: Nitrite reductase (NADP) | 5 H+ + 3 NADPH + Nitrite => 2 H2O + 3 NADP+ + Ammonium | cytosol | 1.7.1.4 | 1053238.3.76_52.peg or 1053238.3.77_49.peg | -
SNG3PQOR: sn-glycerol 3-phosphate:quinone oxidoreductase | Glycerol 3-phosphate + Chinone <=> Dihydroxyacetone phosphate + Hydroquinone | cytosol | - | WP_000672832.1 | -
CYOmq: Cytochrome oxidase, proton pump (Menaquinol) | 4 H+ [cytosol] + Menaquinol 8 [cytosol] + 0.5 O2 [cytosol] => H2O [cytosol] + 4 H+ [extracellular space] + Menaquinone 8 [cytosol] | several | 1.10.3.12 | 1053238.3.3563_8.peg or 1053238.3.3564_7.peg or 1053238.3.3565_6.peg or 1053238.3.3566_5.peg | -
NADH10: NADH dehydrogenase (menaquinone-8 & 0 protons) | H+ + Menaquinone 8 + NADH => Menaquinol 8 + NAD+ | cytosol | 1.6.5.3 | (IK5_RS22760 or WP_001110223.1 or IK5_RS23455 or IK5_RS22820 or IK5_RS13205 or WP_000856612.1 or WP_000215913.1 or WP_000952889.1 or WP_000682068.1) or IK5_RS05580 | -
CYTBD2: cytochrome oxidase bd (menaquinol-8: 2 protons) | 2 H+ [cytosol] + Menaquinol 8 [cytosol] + 0.5 O2 [cytosol] => H2O [cytosol] + 2 H+ [extracellular space] + Menaquinone 8 [cytosol] | several | 1.10.3.12 | 1053238.3.2049.peg or 1053238.3.2050_17.peg or 1053238.3.4440_17.peg or 1053238.3.4441.peg or 1053238.3.4895_17.peg or 1053238.3.4896_19.peg | -
NADH7: NADH dehydrogenase (menaquinone-8 & 2 protons) | 3 H+ [cytosol] + Menaquinone 8 [cytosol] + NADH [cytosol] => 2 H+ [extracellular space] + Menaquinol 8 [cytosol] + NAD+ [cytosol] | several | 1.6.5.3 | WP_001176764.1 or IK5_RS09665 | -
NO3R2: Nitrate reductase (Menaquinol-8) | 2 H+ [cytosol] + Menaquinol 8 [cytosol] + Nitrate [cytosol] => H2O [cytosol] + 2 H+ [extracellular space] + Menaquinone 8 [cytosol] + Nitrite [cytosol] | several | 1.7.99.4 | 1053238.3.60_1.peg or 1053238.3.61_2.peg or 1053238.3.62_4.peg or 1053238.3.63_3.peg | -

Genes: IK5_RS27805, IK5_RS27790, IK5_RS27800, IK5_RS27795, WP_000847211.1, IK5_RS27785, IK5_RS21900, IK5_RS06485, IK5_RS27825, IK5_RS14870, IK5_RS17670, IK5_RS17655, IK5_RS17665, IK5_RS17660, IK5_RS11840, IK5_RS11850, IK5_RS11845, 1053238.3.3563_8.peg, 1053238.3.3564_7.peg, 1053238.3.3565_6.peg, 1053238.3.3566_5.peg, 1053238.3.2049.peg, 1053238.3.2050_17.peg, 1053238.3.4440_17.peg, 1053238.3.4441.peg, 1053238.3.4895_17.peg, 1053238.3.4896_19.peg, IK5_RS16325, IK5_RS16320, IK5_RS16310, IK5_RS16315, WP_000422245.1, IK5_RS04170, IK5_RS23360, IK5_RS09730, IK5_RS18920, WP_000829788.1, WP_001078299.1, WP_000381976.1, IK5_RS24410, IK5_RS22085, WP_001286190.1, WP_000448874.1, IK5_RS10110, IK5_RS22760, WP_001110223.1, IK5_RS23455, IK5_RS22820, IK5_RS13205, WP_000856612.1, WP_000215913.1, WP_000952889.1, WP_000682068.1, IK5_RS05580, WP_001176764.1, IK5_RS09665, IK5_RS27710, IK5_RS27750, IK5_RS27730, IK5_RS27715, IK5_RS27725, IK5_RS27765, IK5_RS27760, IK5_RS27735, IK5_RS27740, IK5_RS27720, IK5_RS27745, 1053238.3.60_1.peg, 1053238.3.61_2.peg, 1053238.3.62_4.peg, 1053238.3.63_3.peg, 1053238.3.76_52.peg, 1053238.3.77_49.peg, WP_000672832.1